A KEGG organism pathway
Organism: Lactiplantibacillus plantarum WCFS1 (Prokaryotes > Bacteria > Bacilli > Lactiplantibacillus)
Projected from a reference pathway through KEGG orthologs, so not all of it need apply to this organism.

Reaction sequence 1
(1) L-Aspartate => 4-Phospho-L-aspartate. ATP + L-Aspartate <=> ADP + 4-Phospho-L-aspartate (R00480, EC 2.7.2.4). Catalysed by aspartate kinase: thrA1 (lp_0979), thrA2 (lp_2308).
(2) 4-Phospho-L-aspartate => L-Aspartate 4-semialdehyde. L-Aspartate 4-semialdehyde + Orthophosphate + NADP+ <=> 4-Phospho-L-aspartate + NADPH + H+ (R02291, EC 1.2.1.11). Catalysed by aspartate-semialdehyde dehydrogenase: asd2 (lp_2570), asd1 (lp_1346).
(3) L-Aspartate 4-semialdehyde <=> L-Homoserine. L-Homoserine + NAD+ <=> L-Aspartate 4-semialdehyde + NADH + H+ (R01773, EC 1.1.1.3). Catalysed by homoserine dehydrogenase: hom2 (lp_0571), hom1 (lp_2535). Alternatively: L-Homoserine + NADP+ <=> L-Aspartate 4-semialdehyde + NADPH + H+ (R01775, EC 1.1.1.3). Catalysed by homoserine dehydrogenase: hom2, hom1.
(4) L-Homoserine => O-Phospho-L-homoserine. ATP + L-Homoserine <=> ADP + O-Phospho-L-homoserine (R01771, EC 2.7.1.39). Catalysed by homoserine kinase: thrB (lp_0572).
(5) O-Phospho-L-homoserine => L-Threonine. O-Phospho-L-homoserine + H2O <=> L-Threonine + Orthophosphate (R01466, EC 4.2.3.1). Catalysed by threonine synthase: thrC (lp_2758).

Reaction sequence 2 (genes listed for only part of it)
(1) 3-Phospho-D-glycerate <=> 3-Phosphonooxypyruvate. 3-Phospho-D-glycerate + NAD+ <=> 3-Phosphonooxypyruvate + NADH + H+ (R01513, EC 1.1.1.95). Catalysed by D-3-phosphoglycerate dehydrogenase / 2-oxoglutarate reductase: serA (lp_0203).
(2) 3-Phosphonooxypyruvate <=> O-Phospho-L-serine. O-Phospho-L-serine + 2-Oxoglutarate <=> 3-Phosphonooxypyruvate + L-Glutamate (R04173, EC 2.6.1.52). Catalysed by phosphoserine aminotransferase: serC (lp_0204).
(3) O-Phospho-L-serine => L-Serine. Reaction R00582. No gene is listed for this step.

Further reactions
Glycine <=> L-Serine. 5,10-Methylenetetrahydrofolate + Glycine + H2O <=> Tetrahydrofolate + L-Serine (R00945, EC 2.1.2.1). Catalysed by glycine hydroxymethyltransferase: glyA (lp_2375).
L-Serine => Pyruvate. L-Serine <=> Pyruvate + Ammonia (R00220, EC 4.3.1.17). Catalysed by L-serine dehydratase: sdhB (lp_0505), sdhA (lp_0506).
Dihydrolipoylprotein => Lipoylprotein. Dihydrolipoylprotein + NAD+ <=> Lipoylprotein + NADH + H+ (R03815, EC 1.8.1.4). Catalysed by dihydrolipoyl dehydrogenase: pdhD (lp_2151).
D-Serine <=> Pyruvate. D-Serine <=> Pyruvate + Ammonia (R00221, EC 4.3.1.18). Catalysed by D-serine dehydratase: dsdA (lp_2776).
L-Serine => L-Tryptophan. L-Serine + Indoleglycerol phosphate <=> L-Tryptophan + D-Glyceraldehyde 3-phosphate + H2O (R02722, EC 4.2.1.20). Catalysed by tryptophan synthase alpha chain: trpB (lp_1658); tryptophan synthase beta chain: trpA (lp_1657).
D-Glycerate => 2-Phospho-D-glycerate. D-Glycerate + ATP <=> 2-Phospho-D-glycerate + ADP (R08572, EC 2.7.1.165). Catalysed by glycerate 2-kinase: glyK (lp_3266).
2-Phospho-D-glycerate <=> 3-Phospho-D-glycerate (R01518, EC 5.4.2.11). Catalysed by 2,3-bisphosphoglycerate-dependent phosphoglycerate mutase: pgm2 (lp_0597), pmg9 (lp_3170).

Other genes on the map
gcsH2 (lp_2353): glycine cleavage system, H protein [K02437]
gcsH1 (lp_0305): glycine cleavage system, H protein [K02437]

This pathway is Glycine, serine and threonine metabolism - Lactiplantibacillus plantarum WCFS1.
KEGG pathway lpl00260
Class: Metabolism > Amino acid metabolism

Modules complete in this genome
Threonine biosynthesis, aspartate => homoserine => threonine (M00018)
